# Biosynthesis of cofactors - Sporomusa paucivorans
KEGG pathway spax01240
Organism: Sporomusa paucivorans (Prokaryotes > Bacteria > other Bacillota > Sporomusa)
Projected from a reference pathway through KEGG orthologs, so not all of it need apply to this organism.
Only part of this genome's gene assignments is listed here.
Class: Pathway map

Reactions:
- Cobalt-sirohydrochlorin => Cobalt-factor III. Cobalt-sirohydrochlorin + S-Adenosyl-L-methionine <=> Cobalt-factor III + S-Adenosyl-L-homocysteine (R05808, EC 2.1.1.151). Catalysed by precorrin-2/cobalt-factor-2 C20-methyltransferase: cbiL (SPX_40750).
- Precorrin 2 => Precorrin 3A. S-Adenosyl-L-methionine + Precorrin 2 <=> S-Adenosyl-L-homocysteine + Precorrin 3A + H+ (R03948, EC 2.1.1.130). Catalysed by precorrin-2/cobalt-factor-2 C20-methyltransferase: cbiL.
- L-Glutamate => L-Glutamyl-tRNA(Glu). tRNA(Glu) + L-Glutamate + ATP <=> L-Glutamyl-tRNA(Glu) + Diphosphate + AMP (R05578, EC 6.1.1.24). Catalysed by nondiscriminating glutamyl-tRNA synthetase: gltX (SPX_04040).
- L-Tyrosine => Iminoglycine. L-Tyrosine + S-Adenosyl-L-methionine + Reduced acceptor <=> Iminoglycine + 4-Cresol + 5'-Deoxyadenosine + L-Methionine + Acceptor (R10246, EC 4.1.99.19). Catalysed by 2-iminoacetate synthase: mqnC_2 (SPX_24160).
- UDP-glucose => UDP-glucuronate. UDP-glucose + H2O + 2 NAD+ <=> UDP-glucuronate + 2 NADH + 2 H+ (R00286, EC 1.1.1.22). Catalysed by UDPglucose 6-dehydrogenase: ywqF (SPX_32170).
- O-Phospho-4-hydroxy-L-threonine => 2-Amino-3-oxo-4-phosphonooxybutyrate. O-Phospho-4-hydroxy-L-threonine + NAD+ <=> 2-Amino-3-oxo-4-phosphonooxybutyrate + NADH + H+ (R05681, EC 1.1.1.262). Catalysed by 4-hydroxythreonine-4-phosphate dehydrogenase: pdxA2_2 (SPX_35960).
- 2-Amino-3-oxo-4-phosphonooxybutyrate => 3-Amino-2-oxopropyl phosphate. 2-Amino-3-oxo-4-phosphonooxybutyrate <=> 3-Amino-2-oxopropyl phosphate + CO2 (R07406, EC 1.1.1.262). Catalysed by 4-hydroxythreonine-4-phosphate dehydrogenase: pdxA2_2.
- (S)-Dihydroorotate => Orotate. (S)-Dihydroorotate + NAD+ <=> Orotate + H+ + NADH (R01869, EC 1.3.1.14). Catalysed by dihydroorotate dehydrogenase (NAD+) catalytic subunit: pyrD (SPX_22030).
- D-Ribose 5-phosphate + D-Glyceraldehyde 3-phosphate + L-Glutamine => Pyridoxal phosphate. D-Ribose 5-phosphate + D-Glyceraldehyde 3-phosphate + L-Glutamine <=> Pyridoxal phosphate + L-Glutamate + 3 H2O + Orthophosphate (R10089, EC 4.3.3.6). Catalysed by pyridoxal 5'-phosphate synthase pdxS subunit: pdxS (SPX_36560).
- Phylloquinone => Phylloquinol. Phylloquinone + NADH + H+ <=> Phylloquinol + NAD+ (R03816, EC 1.6.5.2). Catalysed by NAD(P)H dehydrogenase (quinone): fldA (SPX_04020).
- Menaquinone => Menaquinol. Menaquinone + H+ + NADH <=> Menaquinol + NAD+ (R02964, EC 1.6.5.2). Catalysed by NAD(P)H dehydrogenase (quinone): fldA.
- L-Methionine => S-Adenosyl-L-methionine. Orthophosphate + Diphosphate + S-Adenosyl-L-methionine <=> ATP + L-Methionine + H2O (R00177, EC 2.5.1.6). Catalysed by S-adenosylmethionine synthetase: metK (SPX_21390).
